One subsystem of P1_D10 (Mvgnu/glyclact), a genome-scale metabolic model of an organism or community that the file does not name: 11 reactions and 6 genes.
The model file names no subsystems; reactions are grouped by the subsystem or pathway that their identifiers have in BiGG, VMH, KEGG or MetaCyc, so a group may be only a fragment of its pathway.

- L 2 Aminoadipate 6 semialdehyde + H2O + NAD+ -> L 2 Aminoadipate + 2 H+ + NADH in the cytosol. L-aminoadipate-semialdehyde dehydrogenase (NADH) (EC 1.2.1.31), no gene assigned.
- 2 Oxoadipate + L-Glutamate <-> L 2 Aminoadipate + 2-Oxoglutarate in the cytosol. 2 aminoadipate transaminase (EC 2.6.1.39), encoded by AAFPMBHG_04169.
- 5-Aminopentanoate + 2-Oxoglutarate <-> L-Glutamate + 5-Oxopentanoate in the cytosol. 5-aminopentanoate:2-oxoglutarate aminotransferase (EC 2.6.1.48), encoded by AAFPMBHG_02207.
- H2O + NAD+ + 5-Oxopentanoate <-> Glutarate + 2 H+ + NADH in the cytosol. Glutarate-semialdehyde:NAD+ oxidoreductase (EC 1.2.1.20), encoded by AAFPMBHG_02208.
- ATP + CoA + Glutarate -> ADP + Glutaryl-CoA mitochondria + Phosphate in the cytosol. Glutaryl-CoA synthetase (EC 6.2.1.6), encoded by AAFPMBHG_02396.
- S-Glutaryldihydrolipoamide + CoA <-> Dihydrolipoamide + Glutaryl-CoA mitochondria in the cytosol. Glutaryl CoAdihydrolipoamide S succinyltransferase (EC 2.3.1.61), no gene assigned.
- FAD + Glutaryl-CoA mitochondria + H+ -> Crotonoyl-CoA + CO2 + FADH2 in the cytosol. Glutaryl-CoA dehydrogenase (citosol) (EC 1.3.8.6, 1.3.99.7), no gene assigned.
- 2-Oxoglutarate + Glutarate + O2 -> (S)-2-Hydroxyglutarate + CO2 + Succinate in the cytosol. Glutarate hydroxylase, encoded by AAFPMBHG_00727.
- 1,5-Diaminopentane + 2-Oxoglutarate -> L-Glutamate + H2O + H+ + Piperideine in the cytosol. Cadaverine aminotranferase, no gene assigned.
- 2 H2O + NAD+ + Piperideine -> 5-Aminopentanoate + H+ + NADH in the cytosol. Piperideine dehydrogenase (EC 1.5.1), encoded by AAFPMBHG_03928.
- 2 Oxoadipate + H+ + Lipoamide -> S-Glutaryldihydrolipoamide + CO2 in the cytosol. 2 Oxoadipatelipoamde 2 oxidoreductase decarboxylating and acceptor succinylating (EC 1.2.4.2), no gene assigned.

Genes: AAFPMBHG_04169, AAFPMBHG_02207, AAFPMBHG_02396, AAFPMBHG_00727, AAFPMBHG_02208, AAFPMBHG_03928

Subsystem: Lysine metabolism